L_lactis_NZ9000 (DriesClose/Validation-PaRMMoSaHN): ubiquinol-8 biosynthesis (eukaryotic)
Organism: an organism or community that the file does not name
4 reactions and 1 gene.

1. rxn03391 (rxn03391_c0), EC 2.1.1.201
   S-Adenosyl-L-methionine + 2-Hexaprenyl-6-methoxy-1,4-benzoquinone => H+ + S-Adenosyl-homocysteine + 2-Hexaprenyl-3-methyl-6-methoxy-1,4-benzoquinone  (cytosol)
   Genes: KDHFCO_03975

2. rxn03397_c0, EC 2.1.1.201
   S-Adenosyl-L-methionine + 2-Octaprenyl-6-methoxy-1,4-benzoquinone => H+ + S-Adenosyl-homocysteine + 2-Octaprenyl-3-methyl-6-methoxy-1,4-benzoquinone  (cytosol)
   Genes: KDHFCO_03975

3. 2-Octaprenyl-6-methoxy-benzoquinol methylase (rxn09039_c0), EC 2.1.1.201
   S-Adenosyl-L-methionine + 2-Octaprenyl-6-methoxy-1,4-benzoquinol => H+ + S-Adenosyl-homocysteine + 2-Octaprenyl3-methyl-6-methoxy- 1,4-benzoquinol  (cytosol)
   Genes: KDHFCO_03975

4. R08774 (rxn15783_c0), EC 2.1.1.201
   S-Adenosyl-L-methionine + 2-Polyprenyl-6-methoxy-1,4-benzoquinone => H+ + S-Adenosyl-homocysteine + 2-Polyprenyl-3-methyl-6-methoxy-1,4-benzoquinone  (cytosol)
   Genes: KDHFCO_03975